Pathway: Selenocompound metabolism - Burkholderia pseudomallei 668
KEGG pathway bpd00450
Organism: Burkholderia pseudomallei 668 (Prokaryotes > Bacteria > Betaproteobacteria > Burkholderia)
Derived from the reference map by orthology, which does not show that the pathway is active here.
Class: Metabolism > Metabolism of other amino acids

## Reactions
  L-Selenocysteine => L-Alanine + Hydrogen selenide. L-Selenocysteine + Reduced acceptor <=> Hydrogen selenide + L-Alanine + Acceptor (R03599, EC 4.4.1.16). Catalysed by cysteine desulfurase / selenocysteine lyase: sufS (BURPS668_2706), BURPS668_A1904.
  Hydrogen selenide => Selenophosphoric acid. ATP + Hydrogen selenide + H2O <=> AMP + Selenophosphoric acid + Orthophosphate (R03595, EC 2.7.9.3). Catalysed by selenide, water dikinase: selD (BURPS668_A0503).
  L-Seryl-tRNA(Sec) + Selenophosphoric acid => L-Selenocysteinyl-tRNA(Sec). L-Seryl-tRNA(Sec) + Selenophosphoric acid <=> L-Selenocysteinyl-tRNA(Sec) + Orthophosphate (R08219, EC 2.9.1.1). Catalysed by L-seryl-tRNA(Ser) seleniumtransferase: selA (BURPS668_A2392).
  Selenate => Adenylyl selenate. ATP + Selenate <=> Diphosphate + Adenylyl selenate (R04929, EC 2.7.7.4). Catalysed by sulfate adenylyltransferase subunit 1: cysN (BURPS668_1010); sulfate adenylyltransferase subunit 2: cysD (BURPS668_1009), cysD (BURPS668_2510), cysD (BURPS668_A1702).
  L-Selenocystathionine => Selenohomocysteine. L-Selenocystathionine + H2O <=> Selenohomocysteine + Ammonia + Pyruvate (R04941, EC 4.4.1.13). Catalysed by cysteine-S-conjugate beta-lyase: metC (BURPS668_2158).
  Selenohomocysteine => L-Selenomethionine. Selenohomocysteine + 5-Methyltetrahydropteroyltri-L-glutamate <=> L-Selenomethionine + Tetrahydropteroyltri-L-glutamate (R09365, EC 2.1.1.13, 2.1.1.14). Catalysed by 5-methyltetrahydrofolate--homocysteine methyltransferase: metH (BURPS668_0413), metH (BURPS668_0414); 5-methyltetrahydropteroyltriglutamate--homocysteine methyltransferase: metE (BURPS668_2923).
  L-Selenomethionine => Methaneselenol. L-Selenomethionine + H2O <=> Methaneselenol + Ammonia + 2-Oxobutanoate (R04770, EC 4.4.1.11). Catalysed by methionine-gamma-lyase: BURPS668_A1327.
  L-Selenomethionine => Selenomethionyl-tRNA(Met). ATP + L-Selenomethionine + tRNA(Met) <=> AMP + Diphosphate + Selenomethionyl-tRNA(Met) (R04773, EC 6.1.1.10). Catalysed by methionyl-tRNA synthetase: metG (BURPS668_1052).
  Selenite => Hydrogen selenide. Hydrogen selenide + 3 NADP+ + 3 H2O <=> Selenite + 3 NADPH + 5 H+ (R03596, EC 1.8.1.9). Catalysed by thioredoxin reductase (NADPH): trxB (BURPS668_2991).
  Methylselenic acid => Methaneselenol. 2 NADPH + 2 H+ + Methylselenic acid <=> 2 NADP+ + 2 H2O + Methaneselenol (R09372, EC 1.8.1.9). Catalysed by thioredoxin reductase (NADPH): trxB.
